Alanine and aspartate metabolism in Vibrio parahaemolyticus BB22OP
Subsystem of AGORA2 Vibrio parahaemolyticus BB22OP, a genome-scale metabolic model of Vibrio parahaemolyticus BB22OP, version 2.01. It holds 14 reactions and 23 genes.

- L-alanine + glyoxylate => Glycine + Pyruvate in the cytosol. Alanine glyoxylate aminotransferase (irreversible) (EC 2.6.1.44), encoded by (WP_015297341.1 or VPBB_RS12985) and VPBB_RS12985.
- L-alanine + H2O + NAD+ => H+ + NADH + Ammonium + Pyruvate in the cytosol. L-alanine dehydrogenase (EC 1.4.1.1), encoded by 1211705.3.1040.peg.
- L-alanine <=> D-alanine in the cytosol. Alanine Racemase (EC 5.1.1.1), encoded by 1211705.3.2637.peg or 1211705.3.2746.peg or 1211705.3.3928.peg.
- 2 D-alanine + ATP => ADP + D-Alanyl-D-alanine + H+ + phosphate in the cytosol. D-alanine--D-alanine ligase (EC 6.3.2.4), no gene assigned.
- D-alanine + FAD + H2O => FADH2 + Ammonium + Pyruvate in the cytosol. D-Amino acid dehydrogenase (EC 1.4.99.1), encoded by WP_015296297.1 or VPBB_RS03005.
- N-acetyl-L-aspartate(2-) + H2O => Acetate + L-aspartate in the cytosol. N-Acetyl-L-Aspartate Amidohydrolase (EC 3.5.1.15), encoded by WP_015312894.1 or VPBB_RS16710.
- L-aspartate + ATP + L-citrulline => AMP + N(omega)-(L-Arginino)succinate + H+ + Diphosphate in the cytosol. Argininosuccinate Synthase (EC 6.3.4.5), encoded by 1211705.3.2659_23.peg.
- N(omega)-(L-Arginino)succinate <=> L-arginine + Fumarate in the cytosol. Argininosuccinate Lyase (EC 4.3.2.1), encoded by 1211705.3.1064_25.peg or 1211705.3.2658_26_1.peg.
- L-aspartate + ATP + L-glutamine + H2O => AMP + L-asparagine + L-glutamate + H+ + Diphosphate in the cytosol. Asparagine Synthase (Glutamine-Hydrolysing) (EC 6.3.5.4), encoded by 1211705.3.790_11.peg.
- L-aspartate + ATP + Ammonium <=> ADP + L-asparagine + H+ + phosphate in the cytosol. L Aspartate ammonia ligase ADP forming, encoded by WP_015296496.1.
- L-asparagine + H+ + Hydroxylamine <=> L-Aspartylhydroxamate + Ammonium in the cytosol. L-Asparagine:hydroxylamine gamma-aspartyltransferase, encoded by WP_005455487.1.
- L-asparagine + H2O => L-aspartate + Ammonium in the cytosol. L-Asparagine Amidohydrolase / Cyanoamino Acid Metabolism / Nitrogen Metabolism Ec:3.5.1.1 Ec:3.5.1.38, encoded by 1211705.3.2006_16.peg or 1211705.3.3340_15.peg.
- L-aspartate => Fumarate + Ammonium in the cytosol. L-aspartase (EC 4.3.1.1), encoded by VPBB_RS13985 or WP_005460458.1.
- 2-Oxoglutarate + L-aspartate <=> L-glutamate + Oxaloacetate in the cytosol. Aspartate Transaminase (EC 2.6.1.1), encoded by 1211705.3.1774.peg or 1211705.3.3874.peg or 1211705.3.4056.peg.